Fatty Acid Metabolism in an organism or community that the file does not name
Subsystem of SRR9220317.asm1 (Gibbons-Lab/2021_microbiome_course_data), a genome-scale metabolic model of an organism or community that the file does not name. It holds 20 reactions and 10 genes.
The model file names no subsystems; reactions are grouped by the subsystem or pathway that their identifiers have in BiGG, VMH, KEGG or MetaCyc, so a group may be only a fragment of its pathway.

reaction | equation | compartment | EC | gene rule | PMID
24DECOAR: 2 4 dienoyl CoA reductase | 2 trans 4 cis decadienoyl CoA + H+ + NADPH -> Trans-Dec-2-enoyl-CoA + NADP+ | cytosol | - | k141_14_56 | -
DESAT18: Stearoyl CoA desaturase  n C180CoA   n C181CoA | H+ + NADPH + O2 + Stearoyl-CoA (n-C18:0CoA) -> 2 H2O + NADP+ + Octadecenoyl-CoA (n-C18:1CoA) | cytosol | 1.14.19.1 | - | -
FACOAE1829Z12Z: Linoleoyl-CoA hydrolase (18:2(9Z,12Z)) | H2O + Linoleic coenzyme A -> CoA + H+ + Linoleic acid (all cis C18:2) n-6 | cytosol | 3.1.2.2 | k141_4_57 | -
FACOAL141: Fatty acid  CoA ligase  tetradecenoate | ATP + CoA + Tetradecenoate (n-C14:1) -> AMP + Diphosphate + Tetradecenoyl-CoA (n-C14:1CoA) | cytosol | 6.2.1.3 | k141_12_98 or k141_21_46 or k141_7_112 or k141_7_236 or k141_7_49 | -
HMR_0260: Palmitoyl Coenzyme A Hydrolase | H2O + Vaccenyl coenzyme A -> CoA + H+ + Vaccenic acid | cytosol | - | k141_4_57 | -
MCD: Malonyl-CoA Decarboxylase cytoplasmic | H+ + Malonyl CoA -> Acetyl-CoA + CO2 | cytosol | 4.1.1.9 | k141_23_315 and k141_23_316 | -
FAS80_L: Fatty acid synthase  n C80   lumped reaction | Acetyl-CoA + 8 H+ + 3 Malonyl CoA + 6 NADPH -> 3 CO2 + 4 CoA + 2 H2O + 6 NADP+ + Octanoate (n-C8:0) | cytosol | 2.3.1.85 | k141_23_317 | -
FAS100: Fatty acid synthase  n C100 | 3 H+ + Malonyl CoA + 2 NADPH + Octanoate (n-C8:0) -> CO2 + CoA + Decanoate (n-C10:0) + H2O + 2 NADP+ | cytosol | 2.3.1.85 | k141_23_317 | -
FAS120: Fatty acid synthase  n C120 | Decanoate (n-C10:0) + 3 H+ + Malonyl CoA + 2 NADPH -> CO2 + CoA + Dodecanoate (n-C12:0) + H2O + 2 NADP+ | cytosol | 2.3.1.85 | k141_23_317 | -
FAS140: Fatty acid synthase  n C140 | Dodecanoate (n-C12:0) + 3 H+ + Malonyl CoA + 2 NADPH -> CO2 + CoA + H2O + 2 NADP+ + Tetradecanoate (n-C14:0) | cytosol | 2.3.1.85 | k141_23_317 | -
FAS160: Fatty acid synthase  n C160 | 3 H+ + Malonyl CoA + 2 NADPH + Tetradecanoate (n-C14:0) -> CO2 + CoA + H2O + Hexadecanoate (n-C16:0) + 2 NADP+ | cytosol | 2.3.1.85 | k141_23_317 | -
FAS180: Fatty acid synthase  n C180 | 3 H+ + Hexadecanoate (n-C16:0) + Malonyl CoA + 2 NADPH -> CO2 + CoA + H2O + 2 NADP+ + Octadecanoate (n-C18:0) | cytosol | 2.3.1.85 | k141_23_317 | -
FAS181: Fatty acid synthase  n C181 | 4 H+ + Hexadecanoate (n-C16:0) + Malonyl CoA + 3 NADPH + O2 -> CO2 + CoA + 3 H2O + 3 NADP+ + Octadecenoate (n-C18:1) | cytosol | - | k141_23_317 | -
FAS161: Fatty acid synthase  n C161 | 4 H+ + Malonyl CoA + 3 NADPH + O2 + Tetradecanoate (n-C14:0) -> CO2 + CoA + 3 H2O + Hexadecenoate (n-C16:1) + 3 NADP+ | cytosol | - | k141_23_317 | -
FAO11 | ATP + 8 CoA + 6 FAD + 7 H2O + Hexadecenoate (n-C16:1) + 7 NAD+ -> 8 Acetyl-CoA + AMP + 6 FADH2 + 7 H+ + 7 NADH + Diphosphate | cytosol | - | - | -
HMR_0188: Long-Chain-Fatty-Acid Coenzyme A Ligase | ATP + CoA + Dodecanoate (n-C12:0) -> AMP + Dodecanoyl-CoA (n-C12:0CoA) + Diphosphate | cytosol | - | k141_12_98 or k141_21_46 or k141_7_112 or k141_7_236 or k141_7_49 | -
FACOAE50: Fatty acid CoA thioesterase  pentanoate | H2O + Pentanoyl-CoA -> CoA + H+ + Pentanoate | cytosol | - | k141_4_57 | -
FACOAL50i: Fatty acid  CoA ligase  pentanoate | ATP + CoA + Pentanoate -> AMP + Diphosphate + Pentanoyl-CoA | cytosol | - | - | -
FACOAE70: Fatty acid CoA thioesterase  heptanoate | H2O + Heptanoyl-COA -> CoA + H+ + Heptanoate | cytosol | - | k141_4_57 | -
FACOAL_70_c: Acyl-CoA synthetase (7:0) | ATP + CoA + Heptanoate -> AMP + Heptanoyl-COA + Diphosphate | cytosol | - | k141_12_98 | -